GCA_001025215.1 (dienerlab/2026_strain_course): L-valine degradation I
Organism: an organism or community that the file does not name
3 reactions and 1 gene.

- 2-Oxoglutarate + L-Leucine <=> L-Glutamate + 4MOP in the cytosol. L-Leucine:2-oxoglutarate aminotransferase (EC 2.6.1.42), encoded by AP012330_1_836. KEGG R01090; MetaNetX MNXR96229.
- 2-Oxoglutarate + L-Valine <=> L-Glutamate + 3-Methyl-2-oxobutanoate in the cytosol. L-Valine:2-oxoglutarate aminotransferase (EC 2.6.1.42), encoded by AP012330_1_836. KEGG R01214; MetaNetX MNXR96230.
- 2-Oxoglutarate + L-Isoleucine <=> L-Glutamate + 3MOP in the cytosol. L-Isoleucine:2-oxoglutarate aminotransferase (EC 2.6.1.42), encoded by AP012330_1_836. KEGG R02199; MetaNetX MNXR96228.